A KEGG organism pathway
Organism: Arsenophonus apicola aApi_AU (Prokaryotes > Bacteria > Enterobacteria > Arsenophonus)
Derived from the reference map by orthology, which does not show that the pathway is active here.
Only part of this genome's gene assignments is listed here.

## Reaction sequence 1 (genes listed for only part of it)
1) Palmitoyl-CoA => trans-Hexadec-2-enoyl-CoA. Palmitoyl-CoA + FAD <=> trans-Hexadec-2-enoyl-CoA + FADH2 (R01279, EC 1.3.99.-). Catalysed by acyl-CoA dehydrogenase: fadE (QG404_11250).
2) trans-Hexadec-2-enoyl-CoA <=> (S)-3-Hydroxyhexadecanoyl-CoA. (S)-3-Hydroxyhexadecanoyl-CoA <=> trans-Hexadec-2-enoyl-CoA + H2O (R04738, EC 4.2.1.17). Catalysed by 3-hydroxyacyl-CoA dehydrogenase / enoyl-CoA hydratase / 3-hydroxybutyryl-CoA epimerase: fadJ (QG404_06110); 3-hydroxyacyl-CoA dehydrogenase / enoyl-CoA hydratase / 3-hydroxybutyryl-CoA epimerase / enoyl-CoA isomerase: fadB (QG404_12210).
3) (S)-3-Hydroxyhexadecanoyl-CoA <=> 3-Oxopalmitoyl-CoA. (S)-3-Hydroxyhexadecanoyl-CoA + NAD+ <=> 3-Oxopalmitoyl-CoA + NADH + H+ (R04737, EC 1.1.1.35). Catalysed by 3-hydroxyacyl-CoA dehydrogenase / enoyl-CoA hydratase / 3-hydroxybutyryl-CoA epimerase: fadJ; 3-hydroxyacyl-CoA dehydrogenase / enoyl-CoA hydratase / 3-hydroxybutyryl-CoA epimerase / enoyl-CoA isomerase: fadB.
4) 3-Oxopalmitoyl-CoA <=> Tetradecanoyl-CoA + Acetyl-CoA. Tetradecanoyl-CoA + Acetyl-CoA <=> CoA + 3-Oxopalmitoyl-CoA (R03991, EC 2.3.1.16). Catalysed by acetyl-CoA acyltransferase: fadI (QG404_06105), fadA (QG404_12215).
5) Tetradecanoyl-CoA => trans-Tetradec-2-enoyl-CoA. Tetradecanoyl-CoA + FAD <=> trans-Tetradec-2-enoyl-CoA + FADH2 (R03990, EC 1.3.99.-). Catalysed by acyl-CoA dehydrogenase: fadE.
6) trans-Tetradec-2-enoyl-CoA <=> (S)-3-Hydroxytetradecanoyl-CoA. (S)-3-Hydroxytetradecanoyl-CoA <=> trans-Tetradec-2-enoyl-CoA + H2O (R04740, EC 4.2.1.17). Catalysed by 3-hydroxyacyl-CoA dehydrogenase / enoyl-CoA hydratase / 3-hydroxybutyryl-CoA epimerase: fadJ; 3-hydroxyacyl-CoA dehydrogenase / enoyl-CoA hydratase / 3-hydroxybutyryl-CoA epimerase / enoyl-CoA isomerase: fadB.
7) (S)-3-Hydroxytetradecanoyl-CoA <=> 3-Oxotetradecanoyl-CoA. (S)-3-Hydroxytetradecanoyl-CoA + NAD+ <=> 3-Oxotetradecanoyl-CoA + NADH (R04739, EC 1.1.1.35). Catalysed by 3-hydroxyacyl-CoA dehydrogenase / enoyl-CoA hydratase / 3-hydroxybutyryl-CoA epimerase: fadJ; 3-hydroxyacyl-CoA dehydrogenase / enoyl-CoA hydratase / 3-hydroxybutyryl-CoA epimerase / enoyl-CoA isomerase: fadB.
8) 3-Oxotetradecanoyl-CoA <=> Lauroyl-CoA + Acetyl-CoA. Lauroyl-CoA + Acetyl-CoA <=> CoA + 3-Oxotetradecanoyl-CoA (R03858, EC 2.3.1.16). Catalysed by acetyl-CoA acyltransferase: fadI, fadA.
9) Lauroyl-CoA => 2-trans-Dodecenoyl-CoA. Lauroyl-CoA + FAD <=> 2-trans-Dodecenoyl-CoA + FADH2 (R03857, EC 1.3.99.-). Catalysed by acyl-CoA dehydrogenase: fadE.
10) 2-trans-Dodecenoyl-CoA <=> (S)-3-Hydroxydodecanoyl-CoA. (S)-3-Hydroxydodecanoyl-CoA <=> 2-trans-Dodecenoyl-CoA + H2O (R04170, EC 4.2.1.17). Catalysed by 3-hydroxyacyl-CoA dehydrogenase / enoyl-CoA hydratase / 3-hydroxybutyryl-CoA epimerase: fadJ; 3-hydroxyacyl-CoA dehydrogenase / enoyl-CoA hydratase / 3-hydroxybutyryl-CoA epimerase / enoyl-CoA isomerase: fadB.
11) (S)-3-Hydroxydodecanoyl-CoA <=> 3-Oxododecanoyl-CoA. (S)-3-Hydroxydodecanoyl-CoA + NAD+ <=> 3-Oxododecanoyl-CoA + NADH + H+ (R04741, EC 1.1.1.35). Catalysed by 3-hydroxyacyl-CoA dehydrogenase / enoyl-CoA hydratase / 3-hydroxybutyryl-CoA epimerase: fadJ; 3-hydroxyacyl-CoA dehydrogenase / enoyl-CoA hydratase / 3-hydroxybutyryl-CoA epimerase / enoyl-CoA isomerase: fadB.
12) 3-Oxododecanoyl-CoA <=> Decanoyl-CoA + Acetyl-CoA. Decanoyl-CoA + Acetyl-CoA <=> CoA + 3-Oxododecanoyl-CoA (R04742, EC 2.3.1.16). Catalysed by acetyl-CoA acyltransferase: fadI, fadA.
13) Decanoyl-CoA => trans-Dec-2-enoyl-CoA. Decanoyl-CoA + FAD <=> trans-Dec-2-enoyl-CoA + FADH2 (R04754, EC 1.3.99.-). Catalysed by acyl-CoA dehydrogenase: fadE.
14) trans-Dec-2-enoyl-CoA <=> (S)-Hydroxydecanoyl-CoA. (S)-Hydroxydecanoyl-CoA <=> trans-Dec-2-enoyl-CoA + H2O (R04744, EC 4.2.1.17). Catalysed by 3-hydroxyacyl-CoA dehydrogenase / enoyl-CoA hydratase / 3-hydroxybutyryl-CoA epimerase: fadJ; 3-hydroxyacyl-CoA dehydrogenase / enoyl-CoA hydratase / 3-hydroxybutyryl-CoA epimerase / enoyl-CoA isomerase: fadB.
15) (S)-Hydroxydecanoyl-CoA <=> 3-Oxodecanoyl-CoA. Reaction R04743.
16) 3-Oxodecanoyl-CoA <=> Octanoyl-CoA + Acetyl-CoA. Octanoyl-CoA + Acetyl-CoA <=> CoA + 3-Oxodecanoyl-CoA (R03778, EC 2.3.1.16). Catalysed by acetyl-CoA acyltransferase: fadI, fadA.
17) Octanoyl-CoA => trans-Oct-2-enoyl-CoA. Octanoyl-CoA + FAD <=> trans-Oct-2-enoyl-CoA + FADH2 (R03777, EC 1.3.99.-). Catalysed by acyl-CoA dehydrogenase: fadE.
18) trans-Oct-2-enoyl-CoA <=> (S)-3-Hydroxyoctanoyl-CoA. (S)-3-Hydroxyoctanoyl-CoA <=> trans-Oct-2-enoyl-CoA + H2O (R04746, EC 4.2.1.17). Catalysed by 3-hydroxyacyl-CoA dehydrogenase / enoyl-CoA hydratase / 3-hydroxybutyryl-CoA epimerase: fadJ; 3-hydroxyacyl-CoA dehydrogenase / enoyl-CoA hydratase / 3-hydroxybutyryl-CoA epimerase / enoyl-CoA isomerase: fadB.
19) (S)-3-Hydroxyoctanoyl-CoA <=> 3-Oxooctanoyl-CoA. (S)-3-Hydroxyoctanoyl-CoA + NAD+ <=> 3-Oxooctanoyl-CoA + NADH + H+ (R04745, EC 1.1.1.35). Catalysed by 3-hydroxyacyl-CoA dehydrogenase / enoyl-CoA hydratase / 3-hydroxybutyryl-CoA epimerase: fadJ; 3-hydroxyacyl-CoA dehydrogenase / enoyl-CoA hydratase / 3-hydroxybutyryl-CoA epimerase / enoyl-CoA isomerase: fadB.
20) 3-Oxooctanoyl-CoA <=> Hexanoyl-CoA + Acetyl-CoA. Hexanoyl-CoA + Acetyl-CoA <=> CoA + 3-Oxooctanoyl-CoA (R04747, EC 2.3.1.16). Catalysed by acetyl-CoA acyltransferase: fadI, fadA.
21) Hexanoyl-CoA => trans-Hex-2-enoyl-CoA. Hexanoyl-CoA + FAD <=> trans-Hex-2-enoyl-CoA + FADH2 (R04751, EC 1.3.99.-). Catalysed by acyl-CoA dehydrogenase: fadE.
22) trans-Hex-2-enoyl-CoA <=> (S)-Hydroxyhexanoyl-CoA. (S)-Hydroxyhexanoyl-CoA <=> trans-Hex-2-enoyl-CoA + H2O (R04749, EC 4.2.1.17). Catalysed by 3-hydroxyacyl-CoA dehydrogenase / enoyl-CoA hydratase / 3-hydroxybutyryl-CoA epimerase: fadJ; 3-hydroxyacyl-CoA dehydrogenase / enoyl-CoA hydratase / 3-hydroxybutyryl-CoA epimerase / enoyl-CoA isomerase: fadB.
23) (S)-Hydroxyhexanoyl-CoA <=> 3-Oxohexanoyl-CoA. (S)-Hydroxyhexanoyl-CoA + NAD+ <=> 3-Oxohexanoyl-CoA + NADH + H+ (R04748, EC 1.1.1.35). Catalysed by 3-hydroxyacyl-CoA dehydrogenase / enoyl-CoA hydratase / 3-hydroxybutyryl-CoA epimerase: fadJ; 3-hydroxyacyl-CoA dehydrogenase / enoyl-CoA hydratase / 3-hydroxybutyryl-CoA epimerase / enoyl-CoA isomerase: fadB.
24) 3-Oxohexanoyl-CoA <=> Butanoyl-CoA + Acetyl-CoA. Acetyl-CoA + Butanoyl-CoA <=> CoA + 3-Oxohexanoyl-CoA (R01177, EC 2.3.1.16). Catalysed by acetyl-CoA acyltransferase: fadI, fadA.
25) Butanoyl-CoA => Crotonoyl-CoA. Butanoyl-CoA + FAD <=> FADH2 + Crotonoyl-CoA (R01175, EC 1.3.99.-). Catalysed by acyl-CoA dehydrogenase: fadE.
26) Crotonoyl-CoA <=> (S)-3-Hydroxybutanoyl-CoA. (S)-3-Hydroxybutanoyl-CoA <=> Crotonoyl-CoA + H2O (R03026, EC 4.2.1.17). Catalysed by 3-hydroxyacyl-CoA dehydrogenase / enoyl-CoA hydratase / 3-hydroxybutyryl-CoA epimerase: fadJ; 3-hydroxyacyl-CoA dehydrogenase / enoyl-CoA hydratase / 3-hydroxybutyryl-CoA epimerase / enoyl-CoA isomerase: fadB.
27) (S)-3-Hydroxybutanoyl-CoA <=> Acetoacetyl-CoA. (S)-3-Hydroxybutanoyl-CoA + NAD+ <=> Acetoacetyl-CoA + NADH + H+ (R01975, EC 1.1.1.35). Catalysed by 3-hydroxyacyl-CoA dehydrogenase / enoyl-CoA hydratase / 3-hydroxybutyryl-CoA epimerase: fadJ; 3-hydroxyacyl-CoA dehydrogenase / enoyl-CoA hydratase / 3-hydroxybutyryl-CoA epimerase / enoyl-CoA isomerase: fadB.
28) Acetoacetyl-CoA <=> Acetyl-CoA. 2 Acetyl-CoA <=> CoA + Acetoacetyl-CoA (R00238, EC 2.3.1.16). Catalysed by acetyl-CoA acyltransferase: fadI, fadA.

## Further reactions
- Hexadecanoic acid <=> Palmitoyl-CoA. ATP + Hexadecanoic acid + CoA <=> AMP + Palmitoyl-CoA + Diphosphate (R01280, EC 6.2.1.3). Catalysed by long-chain-fatty-acid---CoA ligase: QG404_04880, fadD (QG404_08690).
- (S)-3-Hydroxybutanoyl-CoA <=> (R)-3-Hydroxybutanoyl-CoA (R03276, EC 5.1.2.3). Catalysed by 3-hydroxyacyl-CoA dehydrogenase / enoyl-CoA hydratase / 3-hydroxybutyryl-CoA epimerase: fadJ; 3-hydroxyacyl-CoA dehydrogenase / enoyl-CoA hydratase / 3-hydroxybutyryl-CoA epimerase / enoyl-CoA isomerase: fadB.
- Acyl-carrier protein + Long-chain fatty acid <=> Long-chain acyl-[acyl-carrier protein]. ATP + Long-chain fatty acid + Acyl-carrier protein <=> AMP + Diphosphate + Long-chain acyl-[acyl-carrier protein] (R01406, EC 6.2.1.20). Catalysed by acyl-[acyl-carrier-protein]-phospholipid O-acyltransferase / long-chain-fatty-acid--[acyl-carrier-protein] ligase: aas (QG404_11140).
- cis,cis-3,6-Dodecadienoyl-CoA <=> trans,cis-Lauro-2,6-dienoyl-CoA (R04756, EC 5.3.3.8). Catalysed by 3-hydroxyacyl-CoA dehydrogenase / enoyl-CoA hydratase / 3-hydroxybutyryl-CoA epimerase / enoyl-CoA isomerase: fadB.
- Primary alcohol <=> Aldehyde. Primary alcohol + NAD+ <=> Aldehyde + NADH + H+ (R00623, EC 1.1.1.1). Catalysed by acetaldehyde dehydrogenase / alcohol dehydrogenase: adhE (QG404_08205).

Name of this pathway: Fatty acid degradation - Arsenophonus apicola aApi_AU
KEGG pathway aapc00071
Class: Metabolism > Lipid metabolism

## Modules complete in this genome
- beta-Oxidation, acyl-CoA synthesis (M00086)
- beta-Oxidation (M00087)
